Pathway: Metabolic pathways - Enterobacter hormaechei subsp. hoffmannii ECR091 (part 6 of 9)
KEGG pathway eclc01100
Organism: Enterobacter hormaechei subsp. hoffmannii ECR091 (Prokaryotes > Bacteria > Enterobacteria > Enterobacter)
Genes are placed on KEGG's reference pathway by orthology. The organism may not use every step.

## GDP-DDmanHep biosynthesis, sedoheptulose-7P => GDP-DDmanHep (module M01028, partly present)
Step 3: D-glycero-alpha-D-manno-Heptose 1,7-bisphosphate <=> D-glycero-alpha-D-manno-Heptose 1-phosphate. D-glycero-alpha-D-manno-Heptose 1,7-bisphosphate + H2O <=> D-glycero-alpha-D-manno-Heptose 1-phosphate + Orthophosphate (R09771, EC 3.1.3.83). Catalysed by D-glycero-D-manno-heptose 1,7-bisphosphate phosphatase: ECR091_04185.
Step 4: D-glycero-alpha-D-manno-Heptose 1-phosphate <=> GDP-D-glycero-alpha-D-manno-heptose. Reaction R09772. No gene is listed for this step.

## Further reactions
  3-Hydroxypropionyl-CoA <=> Propenoyl-CoA. 3-Hydroxypropionyl-CoA <=> Propenoyl-CoA + H2O (R03045, EC 4.2.1.17). Catalysed by enoyl-CoA hydratase: ECR091_10060; 3-hydroxyacyl-CoA dehydrogenase / enoyl-CoA hydratase / 3-hydroxybutyryl-CoA epimerase: fadJ; 3-hydroxyacyl-CoA dehydrogenase / enoyl-CoA hydratase / 3-hydroxybutyryl-CoA epimerase / enoyl-CoA isomerase: fadB.
  Propenoyl-CoA <=> Propanoyl-CoA. Propanoyl-CoA + NADP+ <=> Propenoyl-CoA + NADPH + H+ (R00919, EC 1.3.1.-). Catalysed by acrylyl-CoA reductase (NADPH): ECR091_18320, ECR091_19715.
  2-Hydroxymuconate <=> gamma-Oxalocrotonate (R03966, EC 5.3.2.6). Catalysed by 4-oxalocrotonate tautomerase: ECR091_11065.
  Acetaldehyde <=> Acetyl-CoA. Acetaldehyde + CoA + NAD+ <=> Acetyl-CoA + NADH + H+ (R00228, EC 1.2.1.10). Catalysed by acetaldehyde dehydrogenase / alcohol dehydrogenase: ECR091_11905.
  2-Hydroxy-5-methyl-cis,cis-muconate <=> 2-Oxo-5-methyl-cis-muconate (R05389, EC 5.3.2.6). Catalysed by 4-oxalocrotonate tautomerase: ECR091_11065.
  3-Oxo-OPC8-CoA <=> OPC6-CoA. OPC6-CoA + Acetyl-CoA <=> CoA + 3-Oxo-OPC8-CoA (R07891, EC 2.3.1.16). Catalysed by acetyl-CoA acyltransferase: fadI, fadA.
  3-Oxo-OPC6-CoA <=> OPC4-CoA. OPC4-CoA + Acetyl-CoA <=> CoA + 3-Oxo-OPC6-CoA (R07895, EC 2.3.1.16). Catalysed by acetyl-CoA acyltransferase: fadI, fadA.
  3-Oxo-OPC4-CoA <=> (+)-7-Isojasmonic acid CoA. (+)-7-Isojasmonic acid CoA + Acetyl-CoA <=> CoA + 3-Oxo-OPC4-CoA (R07899, EC 2.3.1.16). Catalysed by acetyl-CoA acyltransferase: fadI, fadA.
  2-Oxoglutarate <=> L-Glutamate. L-Glutamate + NADP+ + H2O <=> 2-Oxoglutarate + Ammonia + NADPH + H+ (R00248, EC 1.4.1.13, 1.4.1.4). Catalysed by glutamate dehydrogenase (NADP+): ECR091_08610; glutamate synthase (NADPH) large chain: gltB (ECR091_19540); glutamate synthase (NADPH) small chain: ECR091_19545.
  trans-Anhydromevalonate 5-phosphate <=> Isopentenyl phosphate. trans-Anhydromevalonate 5-phosphate <=> Isopentenyl phosphate + CO2 (R12895, EC 4.1.1.126). Catalysed by flavin prenyltransferase: ECR091_15125, ECR091_16895.
  L-Lysine <=> D-Lysine (R00460, EC 5.1.1.10). Catalysed by amino-acid racemase: ECR091_17340.
  2-Oxoadipate <=> (R)-2-Hydroxyglutarate. 2-Oxoadipate + Oxygen <=> (R)-2-Hydroxyglutarate + CO2 (R13011, EC 1.13.11.93). Catalysed by 2-oxoadipate dioxygenase/decarboxylase: ECR091_10335.
  (R)-2-Hydroxyglutarate <=> 2-Oxoglutarate (R13036, EC 1.1.-.-). Catalysed by (R)-2-hydroxyglutarate dehydrogenase: ECR091_08960.
  Hydrogenobyrinate a,c diamide <=> Cob(II)yrinate a,c diamide. Hydrogenobyrinate a,c diamide + Cobalt ion + ATP + H2O <=> Cob(II)yrinate a,c diamide + Orthophosphate + ADP + H+ (R05227, EC 6.6.1.2). Catalysed by cobaltochelatase CobS: ECR091_22075.
  Hydroxypyruvate <=> D-Glycerate. D-Glycerate + NAD+ <=> Hydroxypyruvate + NADH + H+ (R01388, EC 1.1.1.81). Catalysed by glyoxylate/hydroxypyruvate/2-ketogluconate reductase: ECR091_01265; glyoxylate/hydroxypyruvate reductase: ghrA (ECR091_07930).
  D-Glycerate <=> 2-Phospho-D-glycerate. D-Glycerate + ATP <=> 2-Phospho-D-glycerate + ADP (R08572, EC 2.7.1.165). Catalysed by glycerate 2-kinase: ECR091_17080, ECR091_19075.
  2-Phosphoglycolate <=> Glycolate. 2-Phosphoglycolate + H2O <=> Glycolate + Orthophosphate (R01334, EC 3.1.3.18). Catalysed by phosphoglycolate phosphatase: ECR091_20275.
  Hydroxypyruvate <=> D-Glycerate. D-Glycerate + NADP+ <=> Hydroxypyruvate + NADPH + H+ (R01392, EC 1.1.1.79, 1.1.1.81). Catalysed by glyoxylate/hydroxypyruvate/2-ketogluconate reductase: ECR091_01265; glyoxylate/hydroxypyruvate reductase: ghrA.
  Uridine <=> alpha-D-Ribose 1-phosphate. Uridine + Orthophosphate <=> Uracil + alpha-D-Ribose 1-phosphate (R01876, EC 2.4.2.2, 2.4.2.3). Catalysed by uridine phosphorylase: ECR091_01185; purine/pyrimidine-nucleoside phosphorylase: ECR091_04730.
  D-Ribulose 1-phosphate <=> Glycerone phosphate. D-Ribulose 1-phosphate <=> Glycerone phosphate + Glycolaldehyde (R12696, EC 4.1.2.17). Catalysed by L-fuculose-phosphate aldolase: ECR091_04910.
  D-Xylulose <=> D-Xylulose 5-phosphate. ATP + D-Xylulose <=> ADP + D-Xylulose 5-phosphate (R01639, EC 2.7.1.17). Catalysed by xylulokinase: ECR091_21070.
  Cob(II)yrinate a,c diamide <=> Adenosyl cobyrinate a,c diamide. 2 ATP + 2 Cob(II)yrinate a,c diamide + [Reduced NADPH---hemoprotein reductase] <=> 2 Triphosphate + 2 Adenosyl cobyrinate a,c diamide + [Oxidized NADPH---hemoprotein reductase] (R12184, EC 2.5.1.17). Catalysed by cob(I)alamin adenosyltransferase: ECR091_11680.
  trans-Cinnamate <=> cis-3-(3-Carboxyethenyl)-3,5-cyclohexadiene-1,2-diol. trans-Cinnamate + Oxygen + NADH + H+ <=> cis-3-(3-Carboxyethenyl)-3,5-cyclohexadiene-1,2-diol + NAD+ (R06783, EC 1.14.12.19). Catalysed by 3-phenylpropionate/trans-cinnamate dioxygenase ferredoxin reductase component: ECR091_17915.
  (GlcNAc)4 (Man)3 (Asn)1 <=> (GlcNAc)5 (Man)3 (Asn)1. UDP-N-acetyl-D-glucosamine + G00015 <=> UDP + G00019 (R05986, EC 2.4.1.144). Catalysed by beta-1,4-mannosyl-glycoprotein beta-1,4-N-acetylglucosaminyltransferase: ECR091_09825.
  Coproporphyrin III <=> Fe-coproporphyrin III. Fe-coproporphyrin III + 2 H+ <=> Coproporphyrin III + Fe2+ (R11329, EC 4.99.1.9). Catalysed by protoporphyrin/coproporphyrin ferrochelatase: ECR091_05235.
  L-Leucine <=> 4-Methyl-2-oxopentanoate. L-Leucine + 2-Oxoglutarate <=> 4-Methyl-2-oxopentanoate + L-Glutamate (R01090, EC 2.6.1.42). Catalysed by branched-chain amino acid aminotransferase: ECR091_21290.
  Oxaloacetate <=> L-Aspartate. L-Aspartate + 2-Oxoglutarate <=> Oxaloacetate + L-Glutamate (R00355, EC 2.6.1.1). Catalysed by aspartate aminotransferase: ECR091_07555.
  Pyruvate <=> L-Alanine. L-Alanine + 2-Oxoglutarate <=> Pyruvate + L-Glutamate (R00258, EC 2.6.1.2). Catalysed by alanine-synthesizing transaminase: ECR091_14995.
  N-Acetyl-L-citrulline <=> L-Citrulline. N-Acetyl-L-citrulline + H2O <=> Acetate + L-Citrulline (R09107, EC 3.5.1.16). Catalysed by acetylornithine deacetylase: ECR091_21405.
  Anthraniloyl-CoA <=> 2-Methylquinolin-4-ol. Anthraniloyl-CoA + 2 Malonyl-CoA <=> 2-Methylquinolin-4-ol + 3 CO2 + 3 CoA (R12049, EC 2.3.1.-). Catalysed by acyl carrier protein: ECR091_08225, ECR091_20700, ECR091_20705.
  Indoleglycerol phosphate <=> Indole. Indoleglycerol phosphate <=> Indole + D-Glyceraldehyde 3-phosphate (R02340, EC 4.2.1.20). Catalysed by tryptophan synthase alpha chain: ECR091_11720; tryptophan synthase beta chain: ECR091_11715.
  Acetate <=> Acetyl-CoA. ATP + Acetate + CoA <=> AMP + Diphosphate + Acetyl-CoA (R00235, EC 6.2.1.1). Catalysed by acetyl-CoA synthetase: ECR091_01835.
  CO2 <=> Formate. CO2 + Hydrogen <=> Formate (R12754, EC 1.17.98.5). Catalysed by formate dehydrogenase (hydrogenase) / hydrogen-dependent carbon dioxide reductase: ECR091_01855, ECR091_01860, ECR091_09015.
  5,10-Methylenetetrahydrofolate <=> 5-Methyltetrahydrofolate. 5-Methyltetrahydrofolate + NAD+ <=> 5,10-Methylenetetrahydrofolate + NADH + H+ (R07168, EC 1.5.1.54). Catalysed by methylenetetrahydrofolate reductase (NADH): metF (ECR091_21435).
  Thiamin monophosphate <=> Thiamine. Thiamin monophosphate + H2O <=> Thiamine + Orthophosphate (R02135, EC 3.1.3.100). Catalysed by ribosome biogenesis GTPase / thiamine phosphate phosphatase: ECR091_02200.
  5-Hydroxyisourate <=> 5-Hydroxy-2-oxo-4-ureido-2,5-dihydro-1H-imidazole-5-carboxylate. 5-Hydroxyisourate + H2O <=> 5-Hydroxy-2-oxo-4-ureido-2,5-dihydro-1H-imidazole-5-carboxylate (R06601, EC 3.5.2.17). Catalysed by 5-hydroxyisourate hydrolase: ECR091_00620.
  L-Threonine <=> 2-Oxobutanoate. L-Threonine <=> 2-Oxobutanoate + Ammonia (R00996, EC 4.3.1.19). Catalysed by threonine dehydratase: ECR091_19065, ECR091_21280.
  7,8-Dihydroneopterin 3'-triphosphate <=> 6-Pyruvoyltetrahydropterin. 7,8-Dihydroneopterin 3'-triphosphate <=> 6-Pyruvoyltetrahydropterin + Triphosphate (R04286, EC 4.2.3.12). Catalysed by 6-pyruvoyltetrahydropterin/6-carboxytetrahydropterin synthase: ECR091_17005.
  Ammonia <=> L-Glutamine. ATP + L-Glutamate + Ammonia <=> ADP + Orthophosphate + L-Glutamine (R00253, EC 6.3.1.2). Catalysed by glutamine synthetase: glnA (ECR091_21805).
  (2R)-3-Sulfolactate <=> 3-Sulfopyruvate. (2R)-3-Sulfolactate + NAD+ <=> 3-Sulfopyruvate + NADH + H+ (R07136, EC 1.1.1.37). Catalysed by malate dehydrogenase: ECR091_19630.
  L-Aspartate 4-semialdehyde <=> L-2,4-Diaminobutanoate. L-Glutamate + L-Aspartate 4-semialdehyde <=> 2-Oxoglutarate + L-2,4-Diaminobutanoate (R06977, EC 2.6.1.76). Catalysed by diaminobutyrate-2-oxoglutarate transaminase: ECR091_14375.
  O-Phospho-L-homoserine <=> L-Threonine. O-Phospho-L-homoserine + H2O <=> L-Threonine + Orthophosphate (R01466, EC 4.2.3.1). Catalysed by threonine synthase: ECR091_03320.
  Reduced FMN <=> FMN. Reduced FMN + NAD+ <=> FMN + NADH + H+ (R05705, EC 1.5.1.36, 1.5.1.41). Catalysed by flavin reductase (NADH): hpaC (ECR091_03000); NAD(P)H-flavin reductase: fre (ECR091_01240).
  1-Dephospho-KDO2-lipid A <=> 1-PEtN-KDO2-lipid A. Phosphatidylethanolamine + 1-Dephospho-KDO2-lipid A <=> Diacylglycerol + 1-PEtN-KDO2-lipid A (R12202, EC 2.7.8.43). Catalysed by lipid A ethanolaminephosphotransferase: ECR091_09355.
  L-Serine <=> Pyruvate. L-Serine <=> Pyruvate + Ammonia (R00220, EC 4.3.1.17, 4.3.1.19). Catalysed by L-serine dehydratase: ECR091_12690, ECR091_17140; threonine dehydratase: ECR091_19065, ECR091_21280.
  8-Amino-7-(carboxyamino)nonanoate <=> Dethiobiotin. 8-Amino-7-(carboxyamino)nonanoate + ATP <=> Dethiobiotin + ADP + Orthophosphate (R12934, EC 6.3.3.3). Catalysed by dethiobiotin synthetase: bioD, ECR091_09745.
  Decaprenol phosphate + UDP-N-acetyl-D-glucosamine <=> GlcNAc-pyrophosphoryldecaprenol. UDP-N-acetyl-D-glucosamine + Decaprenol phosphate <=> UMP + GlcNAc-pyrophosphoryldecaprenol (R12075, EC 2.7.8.35). Catalysed by UDP-GlcNAc:undecaprenyl-phosphate/decaprenyl-phosphate GlcNAc-1-phosphate transferase: ECR091_00990.
  S-Adenosyl-L-methionine <=> S-Adenosyl-L-homocysteine. S-Adenosyl-L-methionine + DNA cytosine <=> S-Adenosyl-L-homocysteine + 5-Methylcytosine in DNA (R04858, EC 2.1.1.37). Catalysed by DNA (cytosine-5)-methyltransferase 1: ECR091_12190, ECR091_13645, ECR091_23380.
  1D-myo-Inositol 3-phosphate <=> myo-Inositol. 1D-myo-Inositol 3-phosphate + H2O <=> myo-Inositol + Orthophosphate (R01187, EC 3.1.3.25). Catalysed by myo-inositol-1(or 4)-monophosphatase: ECR091_15905.
  6-Phospho-D-gluconate <=> 2-Dehydro-3-deoxy-6-phospho-D-gluconate. 6-Phospho-D-gluconate <=> 2-Dehydro-3-deoxy-6-phospho-D-gluconate + H2O (R02036, EC 4.2.1.12). Catalysed by phosphogluconate dehydratase: ECR091_12895.
  (S)-Malate <=> Pyruvate + CO2. (S)-Malate + NADP+ <=> Pyruvate + CO2 + NADPH + H+ (R00216, EC 1.1.1.40). Catalysed by malate dehydrogenase (oxaloacetate-decarboxylating)(NADP+): ECR091_15490.
  sn-Glycerol 3-phosphate <=> 1-Acyl-sn-glycerol 3-phosphate. sn-Glycerol 3-phosphate + Acyl-CoA <=> 1-Acyl-sn-glycerol 3-phosphate + CoA (R00851, EC 2.3.1.15). Catalysed by glycerol-3-phosphate O-acyltransferase: ECR091_01665.
  1-Acyl-sn-glycerol 3-phosphate <=> Phosphatidate. Phosphatidate + CoA <=> 1-Acyl-sn-glycerol 3-phosphate + Acyl-CoA (R02241, EC 2.3.1.51). Catalysed by 1-acyl-sn-glycerol-3-phosphate acyltransferase: ECR091_18465.
  (S)-1-Pyrroline-5-carboxylate <=> L-Proline. L-Proline + NAD+ <=> (S)-1-Pyrroline-5-carboxylate + NADH + H+ (R01248, EC 1.5.1.2). Catalysed by pyrroline-5-carboxylate reductase: ECR091_04705.
  1,6-Anhydro-N-acetyl-beta-muramate <=> N-Acetylmuramic acid 6-phosphate. ATP + 1,6-Anhydro-N-acetyl-beta-muramate + H2O <=> ADP + N-Acetylmuramic acid 6-phosphate (R12755, EC 2.7.1.170). Catalysed by anhydro-N-acetylmuramic acid kinase: anmK (ECR091_09405).
  Prephenate <=> L-Arogenate. Oxaloacetate + L-Arogenate <=> L-Aspartate + Prephenate (R01731, EC 2.6.1.57). Catalysed by aromatic-amino-acid transaminase: ECR091_01740.
  Pectin <=> Pectate. Pectin + n H2O <=> n Methanol + Pectate (R02362, EC 3.1.1.11). Catalysed by pectinesterase: ECR091_06585.
  L-Ornithine <=> D-Ornithine (R00672, EC 5.1.1.10). Catalysed by amino-acid racemase: ECR091_17340.
  L-Arogenate <=> L-Phenylalanine. L-Arogenate <=> L-Phenylalanine + H2O + CO2 (R00691, EC 4.2.1.51). Catalysed by chorismate mutase / prephenate dehydratase: pheA.
  N-Acetyl-D-glucosamine <=> N-Acetyl-D-glucosamine 6-phosphate. ATP + N-Acetyl-D-glucosamine <=> ADP + N-Acetyl-D-glucosamine 6-phosphate (R01201, EC 2.7.1.59). Catalysed by N-acetylglucosamine kinase: ECR091_08350.
  L-Ornithine <=> Putrescine. L-Ornithine <=> Putrescine + CO2 (R00670, EC 4.1.1.17). Catalysed by ornithine decarboxylase: ECR091_06285, ECR091_18120.
  Nitrate <=> Nitrite. Nitrate + Hydroquinone <=> Nitrite + Quinone + H2O (R09497, EC 1.7.5.1). Catalysed by nitrate reductase / nitrite oxidoreductase, alpha subunit: narZ; nitrate reductase / nitrite oxidoreductase, beta subunit: narH; nitrate reductase gamma subunit: narI.
  Hexadecanoic acid <=> Palmitoyl-CoA. ATP + Hexadecanoic acid + CoA <=> AMP + Palmitoyl-CoA + Diphosphate (R01280, EC 6.2.1.3). Catalysed by long-chain-fatty-acid---CoA ligase: ECR091_12650.
  Ubiquinone + NADH + H+ => Ubiquinol + NAD+. Ubiquinone + NADH + H+ + 4 H+ <=> Ubiquinol + NAD+ + 4 H+ (R11945, EC 7.1.1.2). Catalysed by NADH-quinone oxidoreductase subunit B: ECR091_14980; NADH-quinone oxidoreductase subunit E: ECR091_14970; NADH-quinone oxidoreductase subunit F: ECR091_14965; NADH-quinone oxidoreductase subunit G: ECR091_14960; NADH-quinone oxidoreductase subunit H: ECR091_14955; NADH-quinone oxidoreductase subunit I: ECR091_14950; NADH-quinone oxidoreductase subunit J: ECR091_14945; NADH-quinone oxidoreductase subunit K: ECR091_14940; NADH-quinone oxidoreductase subunit L: ECR091_14935; NADH-quinone oxidoreductase subunit M: ECR091_14930; NADH-quinone oxidoreductase subunit N: ECR091_14925; NADH-quinone oxidoreductase subunit C/D: ECR091_14975.
  D-Ribose 5-phosphate <=> 5-Phospho-alpha-D-ribose 1-diphosphate. ATP + D-Ribose 5-phosphate <=> AMP + 5-Phospho-alpha-D-ribose 1-diphosphate (R01049, EC 2.7.6.1). Catalysed by ribose-phosphate pyrophosphokinase: ECR091_12095.
  2-Oxoadipate <=> Glutaryl-CoA. 2-Oxoadipate + CoA + NAD+ <=> Glutaryl-CoA + CO2 + NADH + H+ (R01933, EC 1.2.1.-). Catalysed by dihydrolipoyl dehydrogenase: ECR091_03775; 2-oxoglutarate dehydrogenase E2 component (dihydrolipoamide succinyltransferase): ECR091_06385.
  Malonyl-[acyl-carrier protein] + Hexadecanoyl-[acp] <=> 3-Oxostearoyl-[acp]. Hexadecanoyl-[acp] + Malonyl-[acyl-carrier protein] <=> 3-Oxostearoyl-[acp] + Acyl-carrier protein + CO2 (R07762, EC 2.3.1.179, 2.3.1.41). Catalysed by 3-oxoacyl-[acyl-carrier-protein] synthase I: ECR091_15185, ECR091_20750; 3-oxoacyl-[acyl-carrier-protein] synthase II: ECR091_08230, ECR091_20765.
  3-Oxostearoyl-[acp] <=> (3R)-3-Hydroxyoctadecanoyl-[acyl-carrier protein]. 3-Oxostearoyl-[acp] + NADPH + H+ <=> (3R)-3-Hydroxyoctadecanoyl-[acyl-carrier protein] + NADP+ (R07763, EC 1.1.1.100). Catalysed by 3-oxoacyl-[acyl-carrier protein] reductase: ECR091_05855, fabG.
  (3R)-3-Hydroxyoctadecanoyl-[acyl-carrier protein] <=> (2E)-Octadecenoyl-[acp]. (3R)-3-Hydroxyoctadecanoyl-[acyl-carrier protein] <=> (2E)-Octadecenoyl-[acp] + H2O (R07764, EC 2.3.1.-, 4.2.1.-). Catalysed by 3-hydroxyacyl-[acyl-carrier-protein] dehydratase: ECR091_04085.
  (2E)-Octadecenoyl-[acp] <=> Octadecanoyl-[acyl-carrier protein]. (2E)-Octadecenoyl-[acp] + NADH + H+ <=> Octadecanoyl-[acyl-carrier protein] + NAD+ (R07765, EC 1.3.1.9). Catalysed by enoyl-[acyl-carrier protein] reductase I: ECR091_11575.
  Octanoic acid <=> [Lipoyl-carrier protein E2]-N6-octanoyl-L-lysine. ATP + Octanoic acid + Lipoyl-carrier protein E2 <=> [Lipoyl-carrier protein E2]-N6-octanoyl-L-lysine + AMP + Diphosphate (R12429, EC 6.3.1.20). Catalysed by lipoate---protein ligase: lplA (ECR091_03230).
  Retinol <=> Retinal. Retinol + NAD+ <=> Retinal + NADH + H+ (R02124, EC 1.1.1.1). Catalysed by alcohol dehydrogenase: ECR091_21635; S-(hydroxymethyl)glutathione dehydrogenase / alcohol dehydrogenase: ECR091_10320, ECR091_18335; alcohol dehydrogenase, propanol-preferring: adhP (ECR091_10925).
  CoA <=> Acyl-carrier protein. CoA + Apo-[acyl-carrier protein] <=> Adenosine 3',5'-bisphosphate + Acyl-carrier protein (R01625, EC 2.7.8.7, 2.7.8.-). Catalysed by holo-[acyl-carrier protein] synthase: acpS (ECR091_16005); enterobactin synthetase component D / holo-[acyl-carrier protein] synthase: ECR091_05740; 4'-phosphopantetheinyl transferase: ECR091_20770.
  Acyl-carrier protein <=> Pantetheine 4'-phosphate. Acyl-carrier protein + H2O <=> Pantetheine 4'-phosphate + Apo-[acyl-carrier protein] (R01623, EC 3.1.4.14). Catalysed by acyl carrier protein phosphodiesterase: ECR091_04800.
  Pantetheine 4'-phosphate <=> Dephospho-CoA. Dephospho-CoA + H2O <=> Pantetheine 4'-phosphate + AMP (R03036, EC 3.6.1.9). Catalysed by nucleoside triphosphate diphosphatase: mazG (ECR091_17055).
  Acetoacetyl-CoA <=> (S)-3-Hydroxybutanoyl-CoA. (S)-3-Hydroxybutanoyl-CoA + NADP+ <=> Acetoacetyl-CoA + NADPH + H+ (R01976, EC 1.1.1.157). Catalysed by 3-hydroxybutyryl-CoA dehydrogenase: ECR091_10070.
  (S)-3-Hydroxybutanoyl-CoA <=> (R)-3-Hydroxybutanoyl-CoA (R03276, EC 5.1.2.3). Catalysed by 3-hydroxyacyl-CoA dehydrogenase / enoyl-CoA hydratase / 3-hydroxybutyryl-CoA epimerase: fadJ; 3-hydroxyacyl-CoA dehydrogenase / enoyl-CoA hydratase / 3-hydroxybutyryl-CoA epimerase / enoyl-CoA isomerase: fadB.
  Crotonoyl-CoA <=> Butanoyl-CoA. Butanoyl-CoA + NAD+ <=> Crotonoyl-CoA + NADH + H+ (R01171, EC 1.3.1.44). Catalysed by enoyl-[acyl-carrier protein] reductase / trans-2-enoyl-CoA reductase (NAD+): ECR091_17565.
  3-Oxopropanoate <=> beta-Alanine. beta-Alanine + 2-Oxoglutarate <=> 3-Oxopropanoate + L-Glutamate (R00908, EC 2.6.1.19). Catalysed by 4-aminobutyrate aminotransferase: ECR091_20600.
  Propanoyl-CoA <=> Propanoyl phosphate. Propanoyl-CoA + Orthophosphate <=> Propanoyl phosphate + CoA (R00921, EC 2.3.1.8). Catalysed by phosphate acetyltransferase: ECR091_15030.
  Propanoyl-CoA <=> 2-Methylacetoacetyl-CoA. Propanoyl-CoA + Acetyl-CoA <=> CoA + 2-Methylacetoacetyl-CoA (R00927, EC 2.3.1.16). Catalysed by acetyl-CoA acyltransferase: fadI, fadA.
  2,5-Dichloro-4-oxohex-2-enedioate <=> 2,5-Dichloro-carboxymethylenebut-2-en-4-olide. 2,5-Dichloro-carboxymethylenebut-2-en-4-olide + H2O <=> 2,5-Dichloro-4-oxohex-2-enedioate (R06835, EC 3.1.1.45). Catalysed by carboxymethylenebutenolidase: ECR091_01180, ECR091_18215.
  Fumarate <=> L-Aspartate. L-Aspartate <=> Fumarate + Ammonia (R00490, EC 4.3.1.1). Catalysed by aspartate ammonia-lyase: aspA (ECR091_02070).
  L-Glutamate <=> L-Glutamine. L-Glutamine + H2O <=> L-Glutamate + Ammonia (R00256, EC 3.5.1.2, 6.3.5.5). Catalysed by glutaminase: ECR091_10545; carbamoyl-phosphate synthase large subunit: carB; carbamoyl-phosphate synthase small subunit: ECR091_03415.
  2-Oxoglutaramate <=> 2-Oxoglutarate. 2-Oxoglutaramate + H2O <=> 2-Oxoglutarate + Ammonia (R00269, EC 3.5.1.3). Catalysed by omega-amidase: ECR091_04310.
  L-Glutamate <=> D-Glutamate (R00260, EC 5.1.1.3). Catalysed by glutamate racemase: ECR091_21355.
  2-Oxoglutarate <=> L-Glutamate. 2 L-Glutamate + NADP+ <=> L-Glutamine + 2-Oxoglutarate + NADPH + H+ (R00114, EC 1.4.1.13). Catalysed by glutamate synthase (NADPH) large chain: gltB; glutamate synthase (NADPH) small chain: ECR091_19545.
  L-Glutamate <=> (S)-1-Pyrroline-5-carboxylate. (S)-1-Pyrroline-5-carboxylate + NAD+ + 2 H2O <=> L-Glutamate + NADH + H+ (R00707, EC 1.2.1.88). Catalysed by RHH-type transcriptional regulator, proline utilization regulon repressor / proline dehydrogenase / delta 1-pyrroline-5-carboxylate dehydrogenase: putA.
  2-Hydroxy-3-oxopropanoate <=> 2-Dehydro-3-deoxy-D-glucarate. 2-Hydroxy-3-oxopropanoate + Pyruvate <=> 2-Dehydro-3-deoxy-D-glucarate (R03277, EC 4.1.2.20). Catalysed by 2-dehydro-3-deoxyglucarate aldolase: ECR091_19085.
  Glyoxylate <=> Glycolate. Glycolate + NADP+ <=> Glyoxylate + NADPH + H+ (R00465, EC 1.1.1.79). Catalysed by glyoxylate/hydroxypyruvate/2-ketogluconate reductase: ECR091_01265; glyoxylate/hydroxypyruvate reductase: ghrA.
  (4R)-4-Hydroxy-2-oxoglutarate <=> L-erythro-4-Hydroxyglutamate. L-erythro-4-Hydroxyglutamate + 2-Oxoglutarate <=> (4R)-4-Hydroxy-2-oxoglutarate + L-Glutamate (R05052, EC 2.6.1.1). Catalysed by aspartate aminotransferase: ECR091_07555.
  L-erythro-4-Hydroxyglutamate <=> L-1-Pyrroline-3-hydroxy-5-carboxylate. L-1-Pyrroline-3-hydroxy-5-carboxylate + NAD+ + 2 H2O <=> L-erythro-4-Hydroxyglutamate + NADH + H+ (R04444, EC 1.2.1.88). Catalysed by RHH-type transcriptional regulator, proline utilization regulon repressor / proline dehydrogenase / delta 1-pyrroline-5-carboxylate dehydrogenase: putA.
  L-erythro-4-Hydroxyglutamate <=> L-1-Pyrroline-3-hydroxy-5-carboxylate. L-1-Pyrroline-3-hydroxy-5-carboxylate + NADP+ + 2 H2O <=> L-erythro-4-Hydroxyglutamate + NADPH + H+ (R04445, EC 1.2.1.88). Catalysed by RHH-type transcriptional regulator, proline utilization regulon repressor / proline dehydrogenase / delta 1-pyrroline-5-carboxylate dehydrogenase: putA.
  L-erythro-4-Hydroxyglutamate <=> L-4-Hydroxyglutamate semialdehyde. L-erythro-4-Hydroxyglutamate + NADH + H+ <=> L-4-Hydroxyglutamate semialdehyde + NAD+ + H2O (R05051, EC 1.2.1.88). Catalysed by RHH-type transcriptional regulator, proline utilization regulon repressor / proline dehydrogenase / delta 1-pyrroline-5-carboxylate dehydrogenase: putA.
  Pyridoxine <=> Pyridoxine phosphate. ATP + Pyridoxine <=> ADP + Pyridoxine phosphate (R01909, EC 2.7.1.35). Catalysed by pyridoxine kinase: ECR091_09425, pdxK (ECR091_15430).
  Glycine <=> L-2-Amino-3-oxobutanoic acid. Acetyl-CoA + Glycine <=> CoA + L-2-Amino-3-oxobutanoic acid (R00371, EC 2.3.1.29). Catalysed by glycine C-acetyltransferase: ECR091_00895.
  Glycine <=> L-Threonine. L-Threonine <=> Glycine + Acetaldehyde (R00751, EC 4.1.2.48). Catalysed by threonine aldolase: ECR091_07285.
  L-Threonine <=> L-2-Amino-3-oxobutanoic acid. L-Threonine + NAD+ <=> L-2-Amino-3-oxobutanoic acid + NADH + H+ (R01465, EC 1.1.1.103). Catalysed by threonine 3-dehydrogenase: tdh (ECR091_00900).
  Ammonia <=> Hydroxylamine. Ammonia + NAD+ + H2O <=> Hydroxylamine + NADH + H+ (R00143, EC 1.7.99.1). Catalysed by hydroxylamine reductase: ECR091_07300.
  Ammonia <=> Carbamoyl phosphate. ATP + Ammonia + HCO3- <=> ADP + Carbamoyl phosphate + H2O (R00150, EC 2.7.2.2). Catalysed by carbamate kinase: ECR091_02675.
  Pyruvate <=> (S)-Lactate. (S)-Lactate + 2 Ferricytochrome c <=> Pyruvate + 2 Ferrocytochrome c + 2 H+ (R00196, EC 1.1.2.3). Catalysed by L-lactate dehydrogenase (cytochrome): lldD (ECR091_21255).
  Acetate <=> Acetyl adenylate. ATP + Acetate <=> Diphosphate + Acetyl adenylate (R00316, EC 6.2.1.1). Catalysed by acetyl-CoA synthetase: ECR091_01835.
  Acetyl adenylate <=> Acetyl-CoA. Acetyl adenylate + CoA <=> AMP + Acetyl-CoA (R00236, EC 6.2.1.1). Catalysed by acetyl-CoA synthetase: ECR091_01835.
  Acetaldehyde <=> Acetate. Acetaldehyde + NADP+ + H2O <=> Acetate + NADPH + H+ (R00711, EC 1.2.1.-). Catalysed by aldehyde dehydrogenase: ECR091_21180.
  Methylphosphonate <=> alpha-D-Ribose 1-methylphosphonate 5-triphosphate. ATP + Methylphosphonate <=> alpha-D-Ribose 1-methylphosphonate 5-triphosphate + Adenine (R10185, EC 2.7.8.37). Catalysed by alpha-D-ribose 1-methylphosphonate 5-triphosphate synthase subunit PhnL: ECR091_01930; alpha-D-ribose 1-methylphosphonate 5-triphosphate synthase subunit PhnI: ECR091_01945; alpha-D-ribose 1-methylphosphonate 5-triphosphate synthase subunit PhnH: phnH (ECR091_01950); alpha-D-ribose 1-methylphosphonate 5-triphosphate synthase subunit PhnG: ECR091_01955.
  alpha-D-Ribose 1-methylphosphonate 5-triphosphate <=> alpha-D-Ribose 1-methylphosphonate 5-phosphate. alpha-D-Ribose 1-methylphosphonate 5-triphosphate + H2O <=> alpha-D-Ribose 1-methylphosphonate 5-phosphate + Diphosphate (R10186, EC 3.6.1.63). Catalysed by alpha-D-ribose 1-methylphosphonate 5-triphosphate diphosphatase: ECR091_01925.
  alpha-D-Ribose 1-methylphosphonate 5-phosphate <=> alpha-D-Ribose 1,2-cyclic phosphate 5-phosphate. alpha-D-Ribose 1-methylphosphonate 5-phosphate + S-Adenosyl-L-methionine + Reduced acceptor <=> alpha-D-Ribose 1,2-cyclic phosphate 5-phosphate + Methane + L-Methionine + 5'-Deoxyadenosine + Acceptor (R10204, EC 4.7.1.1). Catalysed by alpha-D-ribose 1-methylphosphonate 5-phosphate C-P lyase: ECR091_01940.
  alpha-D-Ribose 1,2-cyclic phosphate 5-phosphate <=> D-Ribose 1,5-bisphosphate. alpha-D-Ribose 1,2-cyclic phosphate 5-phosphate + H2O <=> D-Ribose 1,5-bisphosphate (R10205, EC 3.1.4.55). Catalysed by phosphoribosyl 1,2-cyclic phosphate phosphodiesterase: phnP (ECR091_01910).
  D-Ribose 1,5-bisphosphate <=> 5-Phospho-alpha-D-ribose 1-diphosphate. D-Ribose 1,5-bisphosphate + ATP <=> 5-Phospho-alpha-D-ribose 1-diphosphate + ADP (R06836, EC 2.7.4.23). Catalysed by ribose 1,5-bisphosphokinase: ECR091_01920.
  Acetyl phosphate <=> Acetate. Acetyl phosphate + H2O <=> Acetate + Orthophosphate (R00317, EC 3.6.1.7). Catalysed by acylphosphatase: ECR091_07720.
  Pyruvate <=> Acetyl-CoA. Acetyl-CoA + Formate <=> CoA + Pyruvate (R00212, EC 2.3.1.54). Catalysed by formate C-acetyltransferase: ECR091_07435, ECR091_19050.
  Pyruvate <=> (R)-Lactate. (R)-Lactate + NAD+ <=> Pyruvate + NADH + H+ (R00704, EC 1.1.1.28). Catalysed by D-lactate dehydrogenase (quinone): ECR091_14470; D-lactate dehydrogenase: ECR091_09985.
  Pyruvate <=> L-Cysteine. L-Cysteine + H2O <=> Hydrogen sulfide + Pyruvate + Ammonia (R00782, EC 4.4.1.1, 4.4.1.13). Catalysed by cystathionine gamma-lyase: ECR091_09095; cysteine-S-conjugate beta-lyase: ECR091_18255; cysteine-S-conjugate beta-lyase: ECR091_09500, ECR091_19145.
  L-Cystine <=> Thiocysteine. L-Cystine + H2O <=> Pyruvate + Ammonia + Thiocysteine (R02408, EC 4.4.1.1, 4.4.1.13). Catalysed by cystathionine gamma-lyase: ECR091_09095; cysteine-S-conjugate beta-lyase: ECR091_18255; cysteine-S-conjugate beta-lyase: ECR091_09500, ECR091_19145.
  L-Cysteate <=> 3-Sulfopyruvate. L-Cysteate + 2-Oxoglutarate <=> 3-Sulfopyruvate + L-Glutamate (R02433, EC 2.6.1.1). Catalysed by aspartate aminotransferase: ECR091_07555.
  D-Alanine <=> D-Alanyl-D-alanine. ATP + 2 D-Alanine <=> ADP + Orthophosphate + D-Alanyl-D-alanine (R01150, EC 6.3.2.4). Catalysed by D-alanine-D-alanine ligase: ddl (ECR091_03655), ECR091_04675.
  Pyruvate <=> Mercaptopyruvate. Mercaptopyruvate + Thioredoxin <=> Hydrogen sulfide + Pyruvate + Thioredoxin disulfide (R03105, EC 2.8.1.2). Catalysed by thiosulfate/3-mercaptopyruvate sulfurtransferase: sseA (ECR091_15840).
  L-Cysteine <=> D-Cysteine (R00903, EC 5.1.1.10). Catalysed by amino-acid racemase: ECR091_17340.
  D-Cysteine <=> Pyruvate. D-Cysteine + H2O <=> Hydrogen sulfide + Ammonia + Pyruvate (R01874, EC 4.4.1.15). Catalysed by D-cysteine desulfhydrase: ECR091_13475.
  Pyruvate <=> Acetate. Pyruvate + Ubiquinone + H2O <=> Acetate + Ubiquinol + CO2 (R03145, EC 1.2.5.1). Catalysed by pyruvate dehydrogenase (quinone): ECR091_07290.
  3-Sulfinylpyruvate <=> 3-Sulfino-L-alanine. 3-Sulfino-L-alanine + 2-Oxoglutarate <=> 3-Sulfinylpyruvate + L-Glutamate (R02619, EC 2.6.1.1). Catalysed by aspartate aminotransferase: ECR091_07555.
  L-Cysteine + [Enzyme]-cysteine <=> [Enzyme]-S-sulfanylcysteine. [Enzyme]-cysteine + L-Cysteine <=> [Enzyme]-S-sulfanylcysteine + L-Alanine (R07460, EC 2.8.1.7). Catalysed by cysteine desulfurase: ECR091_15890.
  Pyruvate <=> (R)-Lactate. (R)-Lactate + Quinone <=> Pyruvate + Hydroquinone (R11591, EC 1.1.5.12). Catalysed by D-lactate dehydrogenase (quinone): ECR091_14470.
  Mercaptopyruvate <=> L-Cysteine. L-Cysteine + 2-Oxoglutarate <=> Mercaptopyruvate + Glutamate (R00896, EC 2.6.1.1). Catalysed by aspartate aminotransferase: ECR091_07555.
  Methylglyoxal <=> Hydroxyacetone. Methylglyoxal + NADPH + H+ <=> Hydroxyacetone + NADP+ (R02528, EC 1.1.1.-). Catalysed by NADP-dependent alcohol dehydrogenase: ECR091_18270.
  Phosphoenolpyruvate <=> Pyruvate. Nucleoside triphosphate + Pyruvate <=> NDP + Phosphoenolpyruvate (R02320, EC 2.7.1.40). Catalysed by pyruvate kinase: ECR091_09090, ECR091_12910.
  Oxaloacetate <=> L-Aspartate. L-Aspartate + H2O + Oxygen <=> Oxaloacetate + Ammonia + Hydrogen peroxide (R00357, EC 1.4.3.16). Catalysed by L-aspartate oxidase: ECR091_16120.
  2-Oxoglutarate <=> Succinyl-CoA. 2-Oxoglutarate + CoA + NAD+ <=> Succinyl-CoA + CO2 + NADH + H+ (R08549, EC 1.2.1.105). Catalysed by 2-oxoglutarate dehydrogenase E1 component: ECR091_06380; dihydrolipoyl dehydrogenase: ECR091_03775; 2-oxoglutarate dehydrogenase E2 component (dihydrolipoamide succinyltransferase): ECR091_06385.
  D-Glutamate <=> D-Glutamine. D-Glutamine + H2O <=> D-Glutamate + Ammonia (R01579, EC 3.5.1.2). Catalysed by glutaminase: ECR091_10545.
  L-Glutamine <=> D-Glutamine (R00579, EC 5.1.1.10). Catalysed by amino-acid racemase: ECR091_17340.
  Succinate semialdehyde <=> 2,4-Dihydroxyhept-2-enedioate. Succinate semialdehyde + Pyruvate <=> 2,4-Dihydroxyhept-2-enedioate (R01647, EC 4.1.2.52). Catalysed by 4-hydroxy-2-oxoheptanedioate aldolase: ECR091_03020.
  4-Hydroxybutanoic acid <=> Succinate semialdehyde. 4-Hydroxybutanoic acid + NAD+ <=> Succinate semialdehyde + NADH + H+ (R01644, EC 1.1.1.61). Catalysed by 4-hydroxybutyrate dehydrogenase / sulfolactaldehyde 3-reductase: ECR091_21765.
